Cardiolipin Biosynthesis CL(14:0/18:0/18:0/20:4(5Z,8Z,11Z,14Z)) (SMP0200567)

Organism: Homo sapiens
Category: Metabolic

Description:
Cardiolipin (CL) is an important component of the inner mitochondrial membrane where it constitutes about 20% of the total lipid composition. It is essential for the optimal function of numerous enzymes that are involved in mitochondrial energy metabolism (Wikipedia). Cardiolipin biosynthesis occurs mainly in the mitochondria, but there also exists an alternative synthesis route for CDP-diacylglycerol that takes place in the endoplasmic reticulum. This second route may supplement this pathway. All membrane-localized enzymes are coloured dark green in the image. First, dihydroxyacetone phosphate (or glycerone phosphate) from glycolysis is used by the cytosolic enzyme glycerol-3-phosphate dehydrogenase [NAD(+)] to synthesize sn-glycerol 3-phosphate. Second, the mitochondrial outer membrane enzyme glycerol-3-phosphate acyltransferase esterifies an acyl-group to the sn-1 position of sn-glycerol 3-phosphate to form 1-acyl-sn-glycerol 3-phosphate (lysophosphatidic acid or LPA). Third, the enzyme 1-acyl-sn-glycerol-3-phosphate acyltransferase converts LPA into phosphatidic acid (PA or 1,2-diacyl-sn-glycerol 3-phosphate) by esterifying an acyl-group to the sn-2 position of the glycerol backbone. PA is then transferred to the inner mitochondrial membrane to continue cardiolipin synthesis. Fourth, magnesium-dependent phosphatidate cytidylyltransferase catalyzes the conversion of PA into CDP-diacylglycerol. Fifth, CDP-diacylglycerol--glycerol-3-phosphate 3-phosphatidyltransferase synthesizes phosphatidylglycerophosphate (PGP). Sixth, phosphatidylglycerophosphatase and protein-tyrosine phosphatase dephosphorylates PGP to form phosphatidylglycerol (PG). Last, cardiolipin synthase catalyzes the synthesis of cardiolipin by transferring a phosphatidyl group from a second CDP-diacylglycerol to PG. It requires a divalent metal cation cofactor.

Proteins:
Glycerol-3-phosphate dehydrogenase [NAD(+)], cytoplasmic (GPD1, P21695); 1-Acyl-sn-glycerol-3-phosphate acyltransferase epsilon (AGPAT5, Q9NUQ2); Phosphatidate cytidylyltransferase 2 (CDS2, O95674); CDP-diacylglycerol--glycerol-3-phosphate 3-phosphatidyltransferase, mitochondrial (PGS1, Q32NB8); Phosphatidylglycerophosphatase and protein-tyrosine phosphatase 1 (PTPMT1, Q8WUK0); Cardiolipin synthase (CRLS1, Q9UJA2); Glycerol-3-phosphate acyltransferase

Genes in the diagram:
GPAM

Metabolites:
CDP-DG(14:0/18:0); CDP-DG(18:0/20:4(5Z,8Z,11Z,14Z)); CL(14:0/18:0/18:0/20:4(5Z,8Z,11Z,14Z)); Coenzyme A; Cytidine monophosphate; Cytidine triphosphate; Dihydroxyacetone phosphate; Glycerol 3-phosphate; Hydrogen Ion; LysoPA(14:0/0:0); NAD; NADH; PA(14:0/18:0); PG(16:0/16:0); PGP(14:0/18:0); Phosphate; Pyrophosphate; Stearoyl-CoA; Tetradecanoyl-CoA ; Water

Reactions among these elements:
1. Dihydroxyacetone phosphate + NADH => Glycerol 3-phosphate + NAD; catalyst: Glycerol-3-phosphate dehydrogenase [NAD(+)], cytoplasmic (GPD1)
2. CDP-DG(14:0/18:0) + Glycerol 3-phosphate => PGP(14:0/18:0) + Cytidine monophosphate; catalyst: CDP-diacylglycerol--glycerol-3-phosphate 3-phosphatidyltransferase, mitochondrial
3. Tetradecanoyl-CoA  + Glycerol 3-phosphate => Coenzyme A + LysoPA(14:0/0:0); catalyst: Glycerol-3-phosphate acyltransferase (GPAM), glycerol-3-phosphate acyltransferase
4. LysoPA(14:0/0:0) + Stearoyl-CoA => Coenzyme A + PA(14:0/18:0); catalyst: 1-Acyl-sn-glycerol-3-phosphate acyltransferase epsilon

References:
PMID 16678169, PMID 21173190, PMID 22409430, PMID 16460752, PMID 24549054, PMID 7772607, PMID 14702039, PMID 17974005